simplified_wt_putida (SBGlab/PET2PHA): Butanoate metabolism
Organism: Pseudomonas putida KT2440
4 reactions and 4 genes.
The model file names no subsystems; reactions are grouped by the subsystem or pathway that their identifiers have in BiGG, VMH, KEGG or MetaCyc, so a group may be only a fragment of its pathway.

reaction | equation | compartment | EC | gene rule | PMID
3HBCD: 3 hydroxybutyryl CoA dehydratase | H2O + Crotonoyl_CoA ⇌ R 3 Hydroxybutanoyl CoA | cytosol | - | PP_4817 | -
BDH: R 3 HydroxybutanoateNAD oxidoreductase | NAD+ + R 3 Hydroxybutanoate ⇌ H + Nicotinamide adenine dinucleotide reduced + Acetoacetate | cytosol | 1.1.1.30 | PP_3073 | -
BTDD_RR: R R butanediol dehydrogenase | NAD+ + R R 2 3 Butanediol ⇌ H + Nicotinamide adenine dinucleotide reduced + R Acetoin | cytosol | 1.1.1.4 | PP_0552 | -
HCO3E: HCO3 equilibration reaction | H2O + CO2 ⇌ H + Bicarbonate | cytosol | 4.2.1.1 | PP_0100 | -